AOryzifermentans (Anna-cell/mimeco): thymine degradation
Organism: an organism or community that the file does not name
5 reactions and 1 gene.

1. N-Carbamoyl-beta-alanine amidohydrolase, EC 3.5.1.6
   H2O + 2 H+ + 3-Ureidopropanoate => CO2 + NH3 + beta-Alanine  (cytosol)
   Genes: WP_089178984.1

2. 3-Ureidoisobutyrate amidohydrolase, EC 3.5.1.6
   H2O + 2 H+ + 3-Ureidoisobutyrate => CO2 + NH3 + 3-Aminoisobutanoate  (cytosol)
   Genes: WP_089178984.1

3. alpha-fluoro-beta-ureidopropionic acid amidohydrolase, EC 3.5.1.6
   H2O + 2 H+ + 2-Fluoro-3-ureidopropionic acid => CO2 + NH3 + alpha-Fluoro-beta-alanine  (cytosol)
   Genes: WP_089178984.1

4. 3-Ureidoisobutyrate amidohydrolase, EC 3.5.1.6
   H2O + 2 H+ + 3-Ureidoisobutyrate => CO2 + NH3 + D-3-Amino-isobutanoate  (cytosol)
   Genes: WP_089178984.1

5. 3-Ureidoisobutyrate amidohydrolase, EC 3.5.1.6
   H2O + 2 H+ + 3-Ureidoisobutyrate => CO2 + NH3 + L-3-Amino-isobutyrate  (cytosol)
   Genes: WP_089178984.1